KBase model GCF_000026125.1: D-Alanine metabolism
Organism: Herminiimonas arsenicoxydans
3 reactions and 2 genes.
The model file names no subsystems; reactions are grouped by the subsystem or pathway that their identifiers have in BiGG, VMH, KEGG or MetaCyc, so a group may be only a fragment of its pathway.

- L-Alanine <=> D-Alanine in the cytosol. alanine racemase (EC 5.1.1.1), encoded by HEAR_RS08140. KEGG R00401.
- 2-Oxoglutarate + D-Alanine <=> Pyruvate + D-Glutamate in the cytosol. D-Alanine:2-oxoglutarate aminotransferase (EC 2.6.1.21), encoded by HEAR_RS13995. KEGG R01148.
- ATP + 2 D-Alanine => ADP + Phosphate + H+ + Ala-Ala in the cytosol. D-AlanineD-Alanine ligase (ADP-forming) (EC 6.3.2.4), no gene assigned. KEGG R01150.

Genes: HEAR_RS13995, HEAR_RS08140